Organism: Drosophila melanogaster
Category: Metabolite Pathway / Metabolic

Steps:
1. NADH + Dihydroxyacetone phosphate + Hydrogen Ion => NAD + Glycerol 3-phosphate; enzyme: Glycerol-3-phosphate dehydrogenase [NAD(+)], cytoplasmic (Gpdh)
2. Myristoleoyl-CoA + Glycerol 3-phosphate => Coenzyme A + LPA(14:1(9Z)/0:0); enzyme: BcDNA.GH07066 (mino)
3. Transport: LPA(14:1(9Z)/0:0) [Mitochondrial Outer Membrane] => LPA(14:1(9Z)/0:0) [Endoplasmic Reticulum Membrane]
4. Myristoleoyl-CoA + LPA(14:1(9Z)/0:0) => Coenzyme A + PA(14:1(9Z)/14:1(9Z)); enzyme: 1-acyl-sn-glycerol-3-phosphate acyltransferase (Agpat1)
5. Water + PA(14:1(9Z)/14:1(9Z)) => DG(14:1(9Z)/14:1(9Z)/0:0) + Phosphate; enzyme: Phosphatidate phosphatase (wun)
6. Arachidonyl-CoA + DG(14:1(9Z)/14:1(9Z)/0:0) => TG(14:1(9Z)/14:1(9Z)/20:4(5Z,8Z,11Z,14Z)) + Coenzyme A; enzyme: O-acyltransferase (CG8112)

Linked pathways:
Glycolysis via Dihydroxyacetone phosphate

Proteins:
Putative phosphatidate phosphatase (wun, Q9V576); BcDNA.GH07066 (mino, Q9Y137); O-acyltransferase (CG8112, Q8MYW9); 1-acyl-sn-glycerol-3-phosphate acyltransferase (Agpat1, Q9VYJ4); Glycerol-3-phosphate dehydrogenase [NAD(+)], cytoplasmic (Gpdh, Q9VML0)

Metabolites:
Arachidonyl-CoA; Coenzyme A; DG(14:1(9Z)/14:1(9Z)/0:0); Dihydroxyacetone phosphate; Glycerol 3-phosphate; Hydrogen Ion; LPA(14:1(9Z)/0:0); Myristoleoyl-CoA; NAD; NADH; PA(14:1(9Z)/14:1(9Z)); Phosphate; TG(14:1(9Z)/14:1(9Z)/20:4(5Z,8Z,11Z,14Z)); Water

Description:
A triglyceride (TG, triacylglycerol, TAG, or triacylglyceride) is an ester derived from glycerol and three fatty acids. Triglycerides are the main constituents of body fat in humans and other animals, as well as vegetable fat (Wikipedia). De novo biosynthesis of triglycerides is also known as the phosphatidic acid pathway. All membrane-localized enzymes are coloured dark green in the image. First, dihydroxyacetone phosphate (or glycerone phosphate) from glycolysis is used by the cytoplasmic enzyme glycerol-3-phosphate dehydrogenase [NAD(+)] to synthesize sn-glycerol 3-phosphate. Second, the mitochondrial outer membrane enzyme glycerol-3-phosphate acyltransferase esterifies an acyl-group to the sn-1 position of sn-glycerol 3-phosphate to form 1-acyl-sn-glycerol 3-phosphate (lysophosphatidic acid or LPA). The next three steps are localized to the endoplasmic reticulum membrane. The enzyme 1-acyl-sn-glycerol-3-phosphate acyltransferase converts LPA into phosphatidic acid (1,2-diacyl-sn-glycerol 3-phosphate) by esterifying an acyl-group to the sn-2 position of the glycerol backbone. Next, phosphatidate phosphatase catalyzes the conversion of phosphatidic acid into diacylglycerol. Last, the enzyme diacylglycerol O-acyltransferase synthesizes triacylglycerol from diacylglycerol and a fatty acyl-CoA.

References:
PMID 8944226, PMID 21676256, PMID 21985965, PMID 10731132, PMID 12537568, PMID 12537572, PMID 8985246

Pathway: De Novo Triacylglycerol Biosynthesis TG(14:1(9Z)/14:1(9Z)/20:4(5Z,8Z,11Z,14Z)) (SMP0095808, PW096831)